Pathway: Nitrotoluene degradation - Methanosarcina sp. Kolksee
KEGG pathway mek00633
Organism: Methanosarcina sp. Kolksee (Prokaryotes > Archaea > Methanobacteriota > Methanosarcina)
Projected from a reference pathway through KEGG orthologs, so not all of it need apply to this organism.
Class: Metabolism > Xenobiotics biodegradation and metabolism

Reactions
* Trinitrotoluene => 4-Hydroxylamino-2,6-dinitrotoluene. Trinitrotoluene + 2 NADPH + 2 H+ <=> 4-Hydroxylamino-2,6-dinitrotoluene + 2 NADP+ + H2O (R08014, EC 1.-.-.-). Catalysed by N-ethylmaleimide reductase: MSKOL_3027.
* 2,4-Diamino-6-nitrotoluene <=> 2,4-Diamino-6-hydroxylaminotoluene (R08034, EC 1.2.7.1, 1.2.7.4). Catalysed by pyruvate ferredoxin oxidoreductase alpha subunit: MSKOL_0078; pyruvate ferredoxin oxidoreductase beta subunit: MSKOL_0079, MSKOL_2094; pyruvate ferredoxin oxidoreductase gamma subunit: MSKOL_0076; anaerobic carbon-monoxide dehydrogenase iron sulfur subunit: MSKOL_2295; anaerobic carbon-monoxide dehydrogenase catalytic subunit: MSKOL_2294, MSKOL_2507.
* Trinitrotoluene => 4-Hydroxylamino-2,6-dinitrotoluene. Trinitrotoluene + 2 NADH + 2 H+ <=> 4-Hydroxylamino-2,6-dinitrotoluene + 2 NAD+ + H2O (R08017, EC 1.-.-.-). Catalysed by N-ethylmaleimide reductase: MSKOL_3027.
* Trinitrotoluene => 2-Hydroxylamino-4,6-dinitrotoluene. Trinitrotoluene + 2 NADH + 2 H+ <=> 2-Hydroxylamino-4,6-dinitrotoluene + 2 NAD+ + H2O (R08042, EC 1.-.-.-). Catalysed by N-ethylmaleimide reductase: MSKOL_3027.
